YL44 (AGStecher/OMM12-Resource): genome-scale metabolic model of Akkermansia muciniphila (continued)
- S-methyl-5-thio-alpha-D-ribose 1-phosphate degradation III: 3, 3
- L-tryptophan degradation VIII (to tryptophol): 3, 3
- indole-3-acetate biosynthesis VI (bacteria): 3, 3
- L-tyrosine biosynthesis I: 3, 3
- D-xylose degradation IV: 3, 2
- L-arabinose degradation IV: 3, 2
- conversion of succinate to propanoate: 3, 6
- reductive acetyl coenzyme A pathway I (homoacetogenic bacteria): 3, 2
- formate assimilation into 5,10-methylenetetrahydrofolate: 3, 2
- LWP-GS: 3, 2
- glycine betaine degradation II (mammalian): 3, 2
- L-methionine salvage from L-homocysteine: 3, 2
- aliphatic glucosinolate biosynthesis, side chain elongation cycle: 3, 1
- phosphate acquisition: 3, 0
- adenosine ribonucleotides de novo biosynthesis: 3, 2
- L-isoleucine biosynthesis V: 3, 1
- L-leucine degradation IV (Stickland reaction): 3, 1
- L-valine degradation III (oxidative Stickland reaction): 3, 1
- PWY-8184: 3, 1
- L-leucine degradation V (oxidative Stickland reaction): 3, 1
- mono-trans, poly-cis decaprenyl phosphate biosynthesis: 3, 1
- L-lysine degradation I: 3, 1
- L-lysine degradation X: 3, 1
- CMP-8-amino-3,8-dideoxy-D-manno-octulosonate biosynthesis: 3, 2
- D-arabinose degradation II: 3, 1
- stellatic acid biosynthesis: 3, 1
- L-tyrosine biosynthesis II: 3, 3
- L-tyrosine biosynthesis III: 3, 3
- N-acetylneuraminate and N-acetylmannosamine degradation I: 3, 1
- N-acetyl-D-galactosamine degradation: 3, 3
- D-galactosamine and N-acetyl-D-galactosamine degradation: 3, 3
- fucose degradation: 3, 4
- dTDP-D-desosamine biosynthesis: 3, 2
- dTDP-N-acetylthomosamine biosynthesis: 3, 2
- dTDP-N-acetylviosamine biosynthesis: 3, 2
- cyanide detoxification I: 3, 0
- cyanide degradation: 3, 0
- phosphopantothenate biosynthesis II: 3, 1
- biotin biosynthesis from 8-amino-7-oxononanoate I: 3, 3
- siroheme biosynthesis: 3, 1
- factor 430 biosynthesis: 3, 1
- cob(II)yrinate a,c-diamide biosynthesis II (late cobalt incorporation): 3, 1
- cob(II)yrinate a,c-diamide biosynthesis I (early cobalt insertion): 3, 1
- L-Ndelta-acetylornithine biosynthesis: 3, 2
- flavin biosynthesis II (archaea): 3, 2
- 2-carboxy-1,4-naphthoquinol biosynthesis: 3, 2
- L-ascorbate biosynthesis VI (engineered pathway): 3, 1
- thioredoxin pathway: 3, 1
- glutathione-glutaredoxin redox reactions: 3, 0
- pyruvate to cytochrome bd oxidase electron transfer: 3, 3
- (aminomethyl)phosphonate degradation: 2, 1
- glyphosate degradation III: 2, 1
- L-methionine degradation III: 2, 4
- pyruvate fermentation to ethanol II: 2, 4
- arsenate detoxification III (mycothiol): 2, 9
- oleandomycin activation/inactivation: 2, 5
- arsenate detoxification II: 2, 9
- molybdenum cofactor biosynthesis: 2, 6
- roxarsone degradation I: 2, 9
- PI-ABC-TRANS: 2, 6
- NA-F0F1ATPSYN: 2, 5
- glutathione-peroxide redox reactions: 2, 1
- NAD salvage pathway III (to nicotinamide riboside): 2, 1
- polyphosphate metabolism: 2, 1
- NAD biosynthesis III (from nicotinamide): 2, 0
- NAD salvage pathway IV (from nicotinamide riboside): 2, 0
- ethylene biosynthesis I (plants): 2, 1
- L-methionine degradation I (to L-homocysteine): 2, 1
- 2'-deoxymugineic acid phytosiderophore biosynthesis: 2, 1
- S-adenosyl-L-methionine biosynthesis: 2, 1
- methylglyoxal degradation VI: 2, 3
- L-carnitine degradation III: 2, 2
- chitin degradation to ethanol: 2, 2
- L-malate degradation II: 2, 2
- L-threonine degradation I: 2, 1
- hypoglycin biosynthesis: 2, 1
- L-glutamate biosynthesis II: 2, 2
- L-glutamate degradation X: 2, 2
- L-glutamine degradation I: 2, 1
- L-glutamate biosynthesis I: 2, 1
- PWY-8189: 2, 0
- teichuronic acid biosynthesis (B. subtilis 168): 2, 2
- adipate biosynthesis: 2, 2
- adipate degradation: 2, 2
- 6-hydroxymethyl-dihydropterin diphosphate biosynthesis III (Chlamydia): 2, 1
- 3-dehydroquinate biosynthesis II (archaea): 2, 2
- spermidine biosynthesis II: 2, 2
- grixazone biosynthesis: 2, 2
- L-methionine biosynthesis IV: 2, 2
- platensimycin biosynthesis: 2, 2
- cremeomycin biosynthesis: 2, 2
- PWY-6559-2: 2, 2
- CMP phosphorylation: 2, 1
- N-3-oxalyl-L-2,3-diaminopropanoate biosynthesis: 2, 2
- S-methyl-L-methionine cycle: 2, 2
- dimethylsulfoniopropanoate biosynthesis I (Wollastonia): 2, 2
- dimethylsulfoniopropanoate biosynthesis II (Spartina): 2, 2
- seleno-amino acid detoxification and volatilization II: 2, 2
- (S)-reticuline biosynthesis I: 2, 2
- L-tyrosine degradation II: 2, 2
- 4-hydroxyphenylpyruvate biosynthesis: 2, 2
- L-tyrosine degradation IV (to 4-methylphenol): 2, 2
- atromentin biosynthesis: 2, 2
- L-tyrosine degradation I: 2, 2
- chitin degradation I (archaea): 2, 1
- crotonyl-CoA/ethylmalonyl-CoA/hydroxybutyryl-CoA cycle (engineered): 2, 2
- CDP-diacylglycerol biosynthesis II: 2, 1
- CDP-diacylglycerol biosynthesis I: 2, 1
- CDP-diacylglycerol biosynthesis III: 2, 1
- L-cysteine biosynthesis IX (Trichomonas vaginalis): 2, 2
- beta-alanine degradation II: 2, 1
- beta-alanine biosynthesis II: 2, 1
- 2-methylcitrate cycle I: 2, 2
- 2-methylcitrate cycle II: 2, 2
- glycine biosynthesis I: 2, 1
- acridone alkaloid biosynthesis: 2, 1
- 4-hydroxy-2(1H)-quinolone biosynthesis: 2, 1
- pyruvate fermentation to ethanol III: 2, 2
- PRPP biosynthesis: 2, 1
- purine ribonucleosides degradation: 2, 1
- 2'-deoxy-alpha-D-ribose 1-phosphate degradation: 2, 1
- pyrimidine ribonucleosides salvage II: 2, 1
- pyrimidine ribonucleosides salvage III: 2, 1
- nitric oxide biosynthesis II (mammals): 2, 2
- canavanine biosynthesis: 2, 2
- mevalonate pathway II (archaea): 2, 0
- isoprene biosynthesis II (engineered): 2, 0
- mevalonate pathway III (archaea): 2, 0
- mevalonate pathway IV (archaea): 2, 0
- mevalonate pathway I: 2, 0
- inosine 5'-phosphate degradation: 2, 1
- putrescine degradation I: 2, 1
- formaldehyde oxidation VII (THF pathway): 2, 1
- adenine and adenosine salvage II: 2, 1
- ethylene glycol degradation: 2, 0
- lactate biosynthesis (archaea): 2, 2
- Rapoport-Luebering glycolytic shunt: 2, 2
- trans, trans-farnesyl diphosphate biosynthesis: 2, 1
- chorismate biosynthesis from 3-dehydroquinate: 2, 2
- 4-aminobenzoate biosynthesis: 2, 3
- 3-dehydroquinate biosynthesis I: 2, 2
- L-lysine degradation XI (mammalian): 2, 3
- heparin degradation: 2, 2
- heparan sulfate degradation: 2, 2
- L-arginine degradation IX (arginine:pyruvate transaminase pathway): 2, 2
- methyl phomopsenoate biosynthesis: 2, 1
- Entner-Doudoroff shunt: 2, 1
- pyrimidine deoxyribonucleotide phosphorylation: 2, 1
- pyrimidine deoxyribonucleosides salvage: 2, 1
- dTDP-D-forosamine biosynthesis: 2, 2
- dTDP-3-acetamido-alpha-D-fucose biosynthesis: 2, 2
- dTDP-D-olivose, dTDP-D-oliose and dTDP-D-mycarose biosynthesis: 2, 2
- dTDP-L-olivose biosynthesis: 2, 2
- dTDP-L-mycarose biosynthesis: 2, 2
- dTDP-L-megosamine biosynthesis: 2, 2
- dTDP-4-O-demethyl-beta-L-noviose biosynthesis: 2, 2
- dTDP-D-beta-fucofuranose biosynthesis: 2, 2
- dTDP-3-acetamido-3,6-dideoxy-alpha-D-glucose biosynthesis: 2, 2
- dTDP-6-deoxy-alpha-D-allose biosynthesis: 2, 2
- dTDP-alpha-D-mycaminose biosynthesis: 2, 2
- dTDP-beta-L-4-epi-vancosamine biosynthesis: 2, 2
- dTDP-beta-L-digitoxose biosynthesis: 2, 2
- dTDP-D-ravidosamine and dTDP-4-acetyl-D-ravidosamine biosynthesis: 2, 2
- dTDP-L-daunosamine biosynthesis: 2, 2
- dTDP-sibirosamine biosynthesis: 2, 2
- heme degradation I: 2, 1
- 1,2-propanediol biosynthesis from lactate (engineered): 2, 2
- C20 prostanoid biosynthesis: 2, 4
- serotonin and melatonin biosynthesis: 2, 1
- biotin biosynthesis from 8-amino-7-oxononanoate II: 2, 2
- biotin biosynthesis from 8-amino-7-oxononanoate III: 2, 2
- L-ornithine biosynthesis II: 2, 1
- L-proline biosynthesis I: 2, 1
- phytate degradation I: 2, 1
- morphine biosynthesis: 2, 1
- anthranilate degradation II (aerobic): 2, 1
- 5-aminoimidazole ribonucleotide biosynthesis I: 2, 2
- 5-aminoimidazole ribonucleotide biosynthesis II: 2, 2
- adenosylcobalamin biosynthesis from adenosylcobinamide-GDP I: 2, 1
- adeninyl adenosylcobamide biosynthesis from adenosylcobinamide-GDP: 2, 1
- 2-methyladeninyl adenosylcobamide biosynthesis from adenosylcobinamide-GDP: 2, 1
- 5-methoxy-6-methylbenzimidazolyl adenosylcobamide biosynthesis from adenosylcobinamide-GDP: 2, 1
- 5-methoxybenzimidazolyl adenosylcobamide biosynthesis from adenosylcobinamide-GDP: 2, 1
- 5-methylbenzimidazolyl adenosylcobamide biosynthesis from adenosylcobinamide-GDP: 2, 1
- 5-hydroxybenzimidazolyl adenosylcobamide biosynthesis from adenosylcobinamide-GDP: 2, 1
- benzimidazolyl adenosylcobamide biosynthesis from adenosylcobinamide-GDP: 2, 1
- 2FLHYD: 2, 2
- adenosylcobinamide-GDP biosynthesis from cobyrinate a,c-diamide: 2, 1
- biotin-carboxyl carrier protein assembly: 2, 0
- glyoxylate assimilation: 2, 0
- candicidin biosynthesis: 2, 0
- lactate fermentation to acetate, CO2 and hydrogen (Desulfovibrionales): 2, 2
- 4-amino-2-methyl-5-diphosphomethylpyrimidine biosynthesis: 2, 1
- NADH to cytochrome bd oxidase electron transfer I: 2, 2
- NADH to cytochrome bd oxidase electron transfer II: 2, 2
- glycogen biosynthesis II (from UDP-D-Glucose): 2, 1
- coenzyme B/coenzyme M regeneration I (methanophenazine-dependent): 2, 1
- L-alanine biosynthesis III: 2, 2
- molybdopterin biosynthesis: 2, 2
- [2Fe-2S] iron-sulfur cluster biosynthesis: 2, 2
- tRNA-uridine 2-thiolation and selenation (bacteria): 2, 2
- bis(guanylyl molybdopterin) cofactor sulfurylation: 2, 2
- cytidylyl molybdenum cofactor sulfurylation: 2, 2
- brassinolide biosynthesis II: 2, 1
- brassinolide biosynthesis I: 2, 1
- ISOBILE-BIOSYN: 2, 1
- glycolate and glyoxylate degradation I: 1, 1
- pyruvate fermentation to acetoin III: 1, 2
- pyruvate fermentation to acetate VIII: 1, 2
- acetaldehyde biosynthesis II: 1, 2
- dipyrromethane cofactor biosynthesis: 1, 0
- PWY2B4Q-9: 1, 5
- poly(ribitol phosphate) wall teichoic acid biosynthesis I (B. subtilis): 1, 5
- poly(ribitol phosphate) wall teichoic acid biosynthesis II (S. aureus): 1, 5
- poly(3-O-beta-D-glucopyranosyl-N-acetylgalactosamine 1-phosphate) wall teichoic acid biosynthesis: 1, 5
- PWY-8421: 1, 5
- PWY-8422: 1, 5
- PWY-8423: 1, 5
- poly(glycerol phosphate) wall teichoic acid biosynthesis: 1, 5
- L-glutamate biosynthesis IV: 1, 1
- ascorbate recycling (cytosolic): 1, 1
- guadinomine B biosynthesis: 1, 2
- PWY-5386-1: 1, 1
- methylgallate degradation: 1, 2
- protocatechuate degradation I (meta-cleavage pathway): 1, 2
- L-glutamate degradation I: 1, 1
- ethene biosynthesis IV (engineered): 1, 1
- L-glutamate biosynthesis III: 1, 1
- L-alanine degradation III: 1, 0
- L-alanine biosynthesis II: 1, 0
- FeMo cofactor biosynthesis: 1, 1
- oxalate degradation IV: 1, 1
- UDP-alpha-D-glucuronate biosynthesis (from UDP-glucose): 1, 1
- glycine biosynthesis III: 1, 1
- L-alanine degradation I: 1, 1
- ansatrienin biosynthesis: 1, 1
- PWY-8072: 1, 1
- UDP-N-acetyl-D-galactosamine biosynthesis I: 1, 1
- beta-alanine biosynthesis III: 1, 1
- arginine dependent acid resistance: 1, 1
- L-arginine degradation III (arginine decarboxylase/agmatinase pathway): 1, 1
- putrescine biosynthesis I: 1, 1
- spermidine biosynthesis III: 1, 1
- D-cycloserine biosynthesis: 1, 1
- betanidin degradation: 1, 1
- matairesinol biosynthesis: 1, 1
- sesamin biosynthesis: 1, 1
- justicidin B biosynthesis: 1, 1
- baicalein degradation (hydrogen peroxide detoxification): 1, 1
- xanthommatin biosynthesis: 1, 1
- L-tryptophan degradation II (via pyruvate): 1, 1
- L-histidine degradation V: 1, 2
- L-homophenylalanine biosynthesis: 1, 2
- vancomycin resistance I: 1, 1
- PWY-8274: 1, 1
- jadomycin biosynthesis: 1, 1
- L-cysteine degradation II: 1, 2
- glycerol-3-phosphate shuttle: 1, 1
- phosphatidate biosynthesis (yeast): 1, 1
- alginate biosynthesis I (algal): 1, 1
- alginate biosynthesis II (bacterial): 1, 1
- GDP-D-rhamnose biosynthesis: 1, 1
- GDP-N-formyl-alpha-D-perosamine biosynthesis: 1, 1
- GDP-6-deoxy-D-talose biosynthesis: 1, 1
- GDP-D-perosamine biosynthesis: 1, 1
- GDP-L-colitose biosynthesis: 1, 1
- GDP-mycosamine biosynthesis: 1, 1
- PWY-8225: 1, 1
- L-cysteine degradation III: 1, 2
- L-cysteine biosynthesis VIII (Thermococcus kodakarensis): 1, 1
- pyrimidine nucleobases salvage I: 1, 1
- ethanol degradation I: 1, 2
- acetylene degradation: 1, 2
- ethanolamine utilization: 1, 2
- L-tryptophan degradation V (side chain pathway): 1, 2
- acetaldehyde biosynthesis I: 1, 2
- ethanol degradation II: 1, 2
- (S)-propane-1,2-diol degradation: 1, 2
- cannabinoid biosynthesis: 1, 0
- 2-methyl-branched fatty acid beta-oxidation: 1, 0
- valproate beta-oxidation: 1, 0
- AC-BUT-COATRANS: 1, 1
- L-serine biosynthesis II: 1, 0
- L-citrulline degradation: 1, 0
- L-ornithine degradation II (Stickland reaction): 1, 0
- PWY-8187: 1, 0
- ARGDEGRAD-PWY2: 1, 0
- L-lactaldehyde degradation (aerobic): 1, 0
- L-rhamnose degradation II: 1, 0
- aminopropanol phosphate biosynthesis II: 1, 1
- UDP-beta-L-arabinose biosynthesis I (from UDP-alpha-D-xylose): 1, 1
- L-serine biosynthesis I: 1, 1
- purine nucleobases degradation I (anaerobic): 1, 1
- L-histidine degradation III: 1, 1
- tetrahydrofolate salvage from 5,10-methenyltetrahydrofolate: 1, 1
- geranyl diphosphate biosynthesis: 1, 1
- (3S)-linalool biosynthesis: 1, 1
- linalool biosynthesis I: 1, 1
- ipsdienol biosynthesis: 1, 1
- viridicatumtoxin biosynthesis: 1, 1
- (3R)-linalool biosynthesis: 1, 1
- taurine biosynthesis I: 1, 1
- taurine degradation III: 1, 1
- vitamin B6 degradation: 1, 1
- salinosporamide A biosynthesis: 1, 1
- bacilysin biosynthesis: 1, 1
- chloramphenicol biosynthesis: 1, 2
- beta-(1,4)-mannan degradation: 1, 1
- beta-1,4-D-mannosyl-N-acetyl-D-glucosamine degradation: 1, 1
- androgen biosynthesis: 1, 1
- testosterone and androsterone degradation to androstendione: 1, 1
- backdoor pathway of androgen biosynthesis: 1, 1
- 11-oxyandrogens biosynthesis: 1, 1
- L-lysine degradation V: 1, 2
- L-lysine degradation II (L-pipecolate pathway): 1, 2
- L-arginine degradation VIII (arginine oxidase pathway): 1, 0
- L-arginine degradation XI: 1, 0
- L-arginine degradation XII: 1, 0
- geranylgeranyl diphosphate biosynthesis: 1, 1
- fusicoccin A biosynthesis: 1, 1
- plaunotol biosynthesis: 1, 1
- paspaline biosynthesis: 1, 1
- brassicicene C biosynthesis: 1, 1
- ophiobolin F biosynthesis: 1, 1
- purine deoxyribonucleosides salvage: 1, 1
- beta-alanine biosynthesis I: 1, 2
- N-methyl-Δ1-pyrrolinium cation biosynthesis: 1, 2
- histamine degradation: 1, 2
- methylglyoxal degradation II: 1, 1
- PWY-8440: 1, 2
- L-lysine degradation III: 1, 1
- L-lysine degradation IV: 1, 1
- DIBOA-glucoside biosynthesis: 1, 3
- stachyose biosynthesis: 1, 1
- lychnose and isolychnose biosynthesis: 1, 1
- stellariose and mediose biosynthesis: 1, 1
- D-xylose degradation III: 1, 1
- D-xylose degradation V: 1, 1
- D-xylose degradation VI: 1, 1
- L-arabinose degradation III: 1, 1
- L-arabinose degradation V: 1, 1
- phenylmercury acetate degradation: 1, 1
- D-galactonate degradation: 1, 1
- coenzyme A biosynthesis I (prokaryotic): 1, 1
- coenzyme A biosynthesis II (eukaryotic): 1, 1
- coenzyme A biosynthesis III (archaea): 1, 1
- beta-pyrazole-1-ylalanine biosynthesis: 1, 1
- 8-amino-7-oxononanoate biosynthesis III: 1, 2
- 8-amino-7-oxononanoate biosynthesis II: 1, 2
- galactitol degradation: 1, 2
- lactose and galactose degradation I: 1, 2
- fructose degradation: 1, 2
- phytate degradation II: 1, 1
- D-myo-inositol (1,3,4)-trisphosphate biosynthesis: 1, 1
- jasmonic acid biosynthesis: 1, 1
- tetrahydromethanopterin biosynthesis: 1, 0
- 6-hydroxymethyl-dihydropterin diphosphate biosynthesis II (Methanocaldococcus): 1, 0
- 2,5-xylenol and 3,5-xylenol degradation: 1, 1
- mimosine biosynthesis: 1, 1
- L-arginine degradation II (AST pathway): 1, 1
- D-phenylglycine degradation: 1, 1
- thiamine salvage IV (yeast): 1, 1
- proline to cytochrome bo oxidase electron transfer: 1, 1
- (5R)-carbapenem carboxylate biosynthesis: 1, 1
- adenosylcobinamide-GDP salvage from cobinamide I: 1, 1
- adenosylcobinamideGDP salvage from cobinamide II: 1, 1
- adenosylcobinamide-GDP salvage from assorted adenosylcobamides: 1, 1
- 4-aminobenzoate biosynthesis II: 1, 1
- PYR-TO-BUT-NADPH: 1, 1
- phytosterol biosynthesis (plants): 1, 1
- ergosterol biosynthesis I: 1, 1
- 24-epi-campesterol, fucosterol, and clionasterol biosynthesis (diatoms): 1, 1
- GDP-D-glycero-alpha-D-manno-heptose biosynthesis: 1, 1
- sulfoacetaldehyde degradation I: 1, 1
- sulfolactate degradation II: 1, 1
- taurine degradation I: 1, 1
- hypotaurine degradation: 1, 1
- aminopropanol phosphate biosynthesis I: 1, 1
- pyoverdine I biosynthesis: 1, 1
- rhizobactin 1021 biosynthesis: 1, 1
- ectoine degradation: 1, 1
- baumannoferrin biosynthesis: 1, 1
- fatty acid biosynthesis (plant mitochondria): 1, 3
- mupirocin biosynthesis: 1, 3
- bryostatin biosynthesis: 1, 3
- pederin biosynthesis: 1, 3
- PWY-8438: 1, 3
- L-glutamate biosynthesis V: 1, 1
- pyruvate fermentation to butanoate: 1, 0
- pyruvate fermentation to acetone: 1, 0
- pyruvate fermentation to hexanol (engineered): 1, 0
- isopropanol biosynthesis (engineered): 1, 0
- PWY-8275: 1, 0
- PYR-ACCOA-FROX: 1, 0
- L-selenocysteine biosynthesis I (bacteria): 1, 1
- L-selenocysteine biosynthesis II (archaea and eukaryotes): 1, 1
- queuosine biosynthesis: 1, 1
- queuosine biosynthesis III (queuosine salvage): 1, 1
- phytochelatins biosynthesis: 1, 1
- L-cysteine biosynthesis II (tRNA-dependent): 1, 1
- phospholipid remodeling (phosphatidylcholine, yeast): 1, 1
- diacylglycerol and triacylglycerol biosynthesis: 1, 1
- pyruvate to cytochrome bo oxidase electron transfer: 1, 1
- acetoin degradation: 1, 1
- L-malate degradation I: 1, 1
- cis-genanyl-CoA degradation: 1, 1
- trans-4-hydroxy-L-proline degradation I: 1, 2
- tRNA splicing I: 1, 0
- acetate formation from acetyl-CoA (succinate): 1, 1
- 5,6-dimethylbenzimidazole biosynthesis II (anaerobic): 1, 1
- PWY-8095: 1, 1
- PWY-8096: 1, 1
- PWY-8097: 1, 1

Biomass reaction Bacterial Gram-negative biomass reaction: 34.9229 H2O + 0.00394668 TPP + 40.1655 ATP + 0.00394668 NAD + 0.249808 L-Glutamate + 0.249808 L-Glutamine + 0.00394668 GSH + 0.00394668 NADP + 0.00394668 FAD + 0.145888 L-Methionine + 0.00394668 S-Adenosyl-L-methionine + 0.00394668 CoA + 0.204842 L-Serine + 0.487625 L-Alanine + 0.00394668 Pyridoxal phosphate + 0.228824 L-Aspartate + 0.581552 Glycine + 0.203372 GTP + 0.325749 L-Lysine + 0.136423 UTP + 0.00729445 Sulfate + 0.280784 L-Arginine + 0.126318 CTP + 0.0539585 L-Tryptophan + 0.175865 L-Phenylalanine + 0.130899 L-Tyrosine + 0.0869331 L-Cysteine + 0.00394668 Tetrahydrofolate + 0.00394668 10-Formyltetrahydrofolate + 0.00394668 5-Methyltetrahydrofolate + 0.240815 L-Threonine + 0.427671 L-Leucine + 0.0246833 dATP + 0.00394668 Putrescine + 0.0899308 L-Histidine + 0.401691 L-Valine + 0.0254861 dGTP + 0.275788 L-Isoleucine + 0.0246833 TTP + 0.013799 Bactoprenyl diphosphate + 0.00394668 Heme + 0.00729445 Mn2+ + 0.00729445 Zn2+ + 0.209839 L-Proline + 0.00729445 Co2+ + 0.00729445 fe3 + 0.00394668 ACP + 0.228824 L-Asparagine + 0.00729445 Ca2+ + 0.00729445 Cu2+ + 0.00729445 Fe2+ + 0.00729445 K+ + 0.00729445 Cl- + 0.00729445 Mg + 0.0104044 phosphatidylethanolamine dioctadecanoyl + 0.0104044 Diisoheptadecanoylphosphatidylethanolamine + 0.0104044 Dianteisoheptadecanoylphosphatidylethanolamine + 0.0254861 dCTP + 0.00394668 Spermidine + 0.00394668 Riboflavin + 0.00394668 Calomide + 0.00394668 Siroheme + 0.0104044 Phosphatidylglycerol dioctadecanoyl + 0.0104044 Stearoylcardiolipin (B. subtilis) + 0.0104044 Diisoheptadecanoylphosphatidylglycerol + 0.0104044 Isoheptadecanoylcardiolipin (B. subtilis) + 0.0104044 Dianteisoheptadecanoylphosphatidylglycerol + 0.0104044 Anteisoheptadecanoylcardiolipin (B. subtilis) + 0.013799 core oligosaccharide lipid A + 0.013799 Peptidoglycan polymer (n subunits) => 0.731928 PPi + 39.9927 Phosphate + 40 H+ + 40 ADP + 0.00394668 Dimethylbenzimidazole + 0.00394668 apo-ACP + 0.00394668 Cobinamide + 0.013799 Peptidoglycan polymer (n-1 subunits) + Biomass